6-hydroxymethyl-dihydropterin diphosphate biosynthesis I in an organism or community that the file does not name
Subsystem of GCA_000011065.1 (dienerlab/2026_strain_course), a genome-scale metabolic model of an organism or community that the file does not name. It holds 6 reactions and 1 gene.

reaction | equation | compartment | EC | gene rule | PMID
rxn00299_c0: GTP 7,8-8,9-dihydrolase | H2O + GTP => 2 H+ + Formate + 7,8-Dihydroneopterin 3'-triphosphate | cytosol | 3.5.4.16 | AE015928_1_4034 | -
rxn03419_c0: formamidopyrimidine nucleoside triphosphate amidohydrolase | H2O + Formamidopyrimidine nucleoside triphosphate <=> H+ + Formate + 2,5-Diaminopyrimidine nucleoside triphosphate | cytosol | 3.5.4.16 | AE015928_1_4034 | -
rxn03421_c0: 2,5-Diaminopyrimidine nucleoside triphosphate mutase | 2,5-Diaminopyrimidine nucleoside triphosphate <=> 2,5-Diamino-6-(5'-triphosphoryl-3',4'-trihydroxy-2'-oxopentyl)- amino-4-oxopyrimidine | cytosol | 3.5.4.16 | AE015928_1_4034 | -
rxn03174_c0: 2-Amino-4-hydroxy-6-(erythro-1,2,3-trihydroxypropyl) dihydropteridine triphosphate hydrolase | 2,5-Diamino-6-(5'-triphosphoryl-3',4'-trihydroxy-2'-oxopentyl)- amino-4-oxopyrimidine => H2O + 7,8-Dihydroneopterin 3'-triphosphate | cytosol | 3.5.4.16 | AE015928_1_4034 | -
rxn00302_c0: GTP 8,9-hydrolase | H2O + GTP => H+ + Formamidopyrimidine nucleoside triphosphate | cytosol | 3.5.4.16 | AE015928_1_4034 | -
rxn02504_c0: 2-amino-4-hydroxy-6-(D-erythro-1,2,3-trihydroxypropyl)-7,8-dihydropteridine glycolaldehyde-lyase | Dihydroneopterin => Glycolaldehyde + 6-hydroxymethyl dihydropterin | cytosol | 4.1.2.25 | - | -